A KEGG organism pathway
Organism: Acinetobacter sp. Tol 5 (Prokaryotes > Bacteria > other Gammaproteobacteria > Acinetobacter) (part 6 of 7)
Projected from a reference pathway through KEGG orthologs, so not all of it need apply to this organism.

Further reactions
- 3-Vinylcatechol <=> Styrene-cis-2,3-dihydrodiol. Styrene-cis-2,3-dihydrodiol + NAD+ <=> 3-Vinylcatechol + NADH + H+ (R05354, EC 1.3.1.19). Catalysed by cis-1,2-dihydrobenzene-1,2-diol/chlorobenzene dihydrodiol dehydrogenase: todD.
- 2-Methylpropanoyl-CoA <=> 2-Methylprop-2-enoyl-CoA. 2-Methylpropanoyl-CoA + Acceptor <=> 2-Methylprop-2-enoyl-CoA + Reduced acceptor (R02661, EC 1.3.8.1, 1.3.8.7). Catalysed by butyryl-CoA dehydrogenase: mmgC_1; acyl-CoA dehydrogenase: ydiO_1, ydiO_2, ydiO_3, acadM, TOL5_21170.
- 2-Methylprop-2-enoyl-CoA <=> (S)-3-Hydroxyisobutyryl-CoA. 2-Methylprop-2-enoyl-CoA + H2O <=> (S)-3-Hydroxyisobutyryl-CoA (R04224, EC 4.2.1.17). Catalysed by enoyl-CoA hydratase: paaF_2, paaF_3; 3-hydroxyacyl-CoA dehydrogenase / enoyl-CoA hydratase / 3-hydroxybutyryl-CoA epimerase: fadJ; 3-hydroxyacyl-CoA dehydrogenase / enoyl-CoA hydratase / 3-hydroxybutyryl-CoA epimerase / enoyl-CoA isomerase: fadB.
- (S)-3-Hydroxyisobutyrate <=> (S)-Methylmalonate semialdehyde. (S)-3-Hydroxyisobutyrate + NAD+ <=> (S)-Methylmalonate semialdehyde + NADH + H+ (R05066, EC 1.1.1.31). Catalysed by 3-hydroxyisobutyrate dehydrogenase: ghbD (TOL5_14880), garR_1 (TOL5_17750), garR_2 (TOL5_20590).
- (S)-Methylmalonate semialdehyde <=> Propanoyl-CoA. (S)-Methylmalonate semialdehyde + CoA + NAD+ <=> Propanoyl-CoA + CO2 + NADH + H+ (R00935, EC 1.2.1.27). Catalysed by malonate-semialdehyde dehydrogenase (acetylating) / methylmalonate-semialdehyde dehydrogenase: feaB_1, feaB_2, hpaE, feaB_3.
- (S)-Methylmalonate semialdehyde <=> L-3-Aminoisobutanoate. L-Alanine + (S)-Methylmalonate semialdehyde <=> Pyruvate + L-3-Aminoisobutanoate (R04187, EC 2.6.1.18). Catalysed by beta-alanine--pyruvate transaminase: aptA.
- (9Z,12Z,15Z)-Octadecatrienoic acid <=> Phosphatidylcholine. Phosphatidylcholine + H2O <=> 1-Acyl-sn-glycero-3-phosphocholine + (9Z,12Z,15Z)-Octadecatrienoic acid (R07859, EC 3.1.1.4). Catalysed by phospholipase A1/A2: pldA (TOL5_18360).
- (9Z,12Z,15Z)-Octadecatrienoic acid <=> Phosphatidylcholine. Phosphatidylcholine + H2O <=> 2-Acyl-sn-glycero-3-phosphocholine + (9Z,12Z,15Z)-Octadecatrienoic acid (R07860, EC 3.1.1.32). Catalysed by phospholipase A1/A2: pldA.
- D-Phenylalanine <=> Phenylpyruvate. D-Phenylalanine + H2O + Quinone <=> Phenylpyruvate + Ammonia + Hydroquinone (R01374, EC 1.4.5.1). Catalysed by D-amino-acid dehydrogenase: dadA_1 (TOL5_07610), dadA_2 (TOL5_19420), dadA_3 (TOL5_19450).
- 2-Phenylacetamide <=> Phenylacetic acid. 2-Phenylacetamide + H2O <=> Phenylacetic acid + Ammonia (R02540, EC 3.5.1.4). Catalysed by amidase: TOL5_18770, gatA_2 (TOL5_26720).
- (S)-4-Hydroxymandelate <=> 4-Hydroxyphenylglyoxylate. (S)-4-Hydroxymandelate + Oxygen <=> 4-Hydroxyphenylglyoxylate + Hydrogen peroxide (R06633, EC 1.1.3.46). Catalysed by 4-hydroxymandelate oxidase: TOL5_06670.
- 4-Hydroxyphenylacetate <=> 3,4-Dihydroxyphenylacetate. 4-Hydroxyphenylacetate + Oxygen + NADH + H+ <=> 3,4-Dihydroxyphenylacetate + NAD+ + H2O (R02698, EC 1.14.14.9). Catalysed by 4-hydroxyphenylacetate 3-hydroxylase, reductase component: TOL5_26650.
- Itaconate <=> Itaconyl-CoA. ATP + Itaconate + CoA <=> ADP + Orthophosphate + Itaconyl-CoA (R02404, EC 6.2.1.5). Catalysed by succinyl-CoA synthetase alpha subunit: sucD; succinyl-CoA synthetase beta subunit: sucC.
- GTP <=> GMP. GTP + H2O <=> GMP + Diphosphate (R00426, EC 3.6.1.9). Catalysed by nucleoside triphosphate diphosphatase: mazG.
- GTP <=> Guanosine 3'-diphosphate 5'-triphosphate. ATP + GTP <=> AMP + Guanosine 3'-diphosphate 5'-triphosphate (R00429, EC 2.7.6.5). Catalysed by GTP pyrophosphokinase: relA (TOL5_36490); GTP diphosphokinase / guanosine-3',5'-bis(diphosphate) 3'-diphosphatase: spoT (TOL5_03520); GTP pyrophosphokinase: TOL5_21890.
- Guanosine 3'-diphosphate 5'-triphosphate <=> Guanosine 3',5'-bis(diphosphate). Guanosine 3'-diphosphate 5'-triphosphate + H2O <=> Guanosine 3',5'-bis(diphosphate) + Orthophosphate (R03409, EC 3.6.1.11, 3.6.1.40). Catalysed by exopolyphosphatase / guanosine-5'-triphosphate,3'-diphosphate pyrophosphatase: ppx (TOL5_34330).
- Guanosine 3',5'-bis(diphosphate) <=> GDP. Guanosine 3',5'-bis(diphosphate) + H2O <=> GDP + Diphosphate (R00336, EC 3.1.7.2). Catalysed by GTP diphosphokinase / guanosine-3',5'-bis(diphosphate) 3'-diphosphatase: spoT.
- GTP <=> 3',5'-Cyclic GMP. GTP <=> 3',5'-Cyclic GMP + Diphosphate (R00434, EC 4.6.1.1). Catalysed by adenylate cyclase: cyaA (TOL5_22290).
- Guanine <=> GMP. GMP + Diphosphate <=> Guanine + 5-Phospho-alpha-D-ribose 1-diphosphate (R01229, EC 2.4.2.22, 2.4.2.8). Catalysed by hypoxanthine phosphoribosyltransferase: hpt (TOL5_42730); xanthine phosphoribosyltransferase: xpt (TOL5_37150).
- Xanthine <=> Xanthosine 5'-phosphate. Xanthosine 5'-phosphate + Diphosphate <=> Xanthine + 5-Phospho-alpha-D-ribose 1-diphosphate (R02142, EC 2.4.2.22, 2.4.2.8). Catalysed by hypoxanthine phosphoribosyltransferase: hpt; xanthine phosphoribosyltransferase: xpt.
- Xanthosine 5'-phosphate <=> Xanthosine. Xanthosine 5'-phosphate + H2O <=> Xanthosine + Orthophosphate (R02719, EC 3.1.3.5). Catalysed by 5'/3'-nucleotidase: umpG; 5'-nucleotidase / UDP-sugar diphosphatase: ushA.
- dGTP <=> dGMP. dGTP + H2O <=> dGMP + Diphosphate (R01855, EC 3.6.1.-). Catalysed by XTP/dITP diphosphohydrolase: rdgB (TOL5_06590).
- dGTP <=> Deoxyguanosine. dGTP + H2O <=> Deoxyguanosine + Triphosphate (R01856, EC 3.1.5.1). Catalysed by dGTPase: dgt_1 (TOL5_15500), dgt_2 (TOL5_40200).
- Deoxyguanosine <=> dGMP. dGMP + H2O <=> Deoxyguanosine + Orthophosphate (R01968, EC 3.1.3.5). Catalysed by 5'/3'-nucleotidase: umpG; 5'-nucleotidase / UDP-sugar diphosphatase: ushA.
- Dihydrofolate <=> Folate. Dihydrofolate + NAD+ <=> Folate + NADH + H+ (R02235, EC 1.5.1.3). Catalysed by dihydrofolate reductase: dfrA17.
- Folate <=> Tetrahydrofolate. Tetrahydrofolate + 2 NAD+ <=> Folate + 2 NADH + 2 H+ (R00937, EC 1.5.1.3). Catalysed by dihydrofolate reductase: dfrA17.
- Tetrahydrofolate <=> 10-Formyltetrahydrofolate. 10-Formyltetrahydrofolate + H2O <=> Formate + Tetrahydrofolate (R00944, EC 3.5.1.10). Catalysed by formyltetrahydrofolate deformylase: purU (TOL5_05060).
- Folinic acid <=> 5,10-Methenyltetrahydrofolate. ATP + Folinic acid + H+ <=> ADP + Orthophosphate + 5,10-Methenyltetrahydrofolate (R02301, EC 6.3.3.2). Catalysed by 5-formyltetrahydrofolate cyclo-ligase: TOL5_31670.
- Tetrahydrofolate <=> 10-Formyltetrahydrofolate. L-Methionyl-tRNA + 10-Formyltetrahydrofolate <=> Tetrahydrofolate + N-Formylmethionyl-tRNA (R03940, EC 2.1.2.9). Catalysed by methionyl-tRNA formyltransferase: fmt (TOL5_00250).
- Tetrahydrofolate <=> 5,10-Methenyltetrahydrofolate. 5'-Phosphoribosylglycinamide + 5,10-Methenyltetrahydrofolate + H2O <=> 5'-Phosphoribosyl-N-formylglycinamide + Tetrahydrofolate (R04326, EC 2.1.2.2). Catalysed by phosphoribosylglycinamide formyltransferase 1: purN.
- Folate <=> Tetrahydrofolate. Tetrahydrofolate + 2 NADP+ <=> Folate + 2 NADPH + 2 H+ (R00940, EC 1.5.1.3). Catalysed by dihydrofolate reductase: dfrA17.
- Dihydrofolate <=> Folate. Dihydrofolate + NADP+ <=> Folate + NADPH + H+ (R02236, EC 1.5.1.3). Catalysed by dihydrofolate reductase: dfrA17.
- L-Methionine <=> Methanethiol. O-Acetyl-L-homoserine + Methanethiol <=> L-Methionine + Acetate (R00651, EC 2.5.1.49). Catalysed by O-acetylhomoserine (thiol)-lyase: metC (TOL5_39600).
- Thiosulfate <=> Sulfite. Thiosulfate + Cyanide ion <=> Sulfite + Thiocyanate (R01931, EC 2.8.1.1). Catalysed by thiosulfate/3-mercaptopyruvate sulfurtransferase: sseA.
- P1,P4-Bis(5'-adenosyl)tetraphosphate <=> ADP. P1,P4-Bis(5'-adenosyl)tetraphosphate + H2O <=> 2 ADP (R00125, EC 3.6.1.41). Catalysed by bis(5'-nucleosyl)-tetraphosphatase (symmetrical): apaH (TOL5_08590).
- AMP <=> Adenine. AMP + Diphosphate <=> Adenine + 5-Phospho-alpha-D-ribose 1-diphosphate (R00190, EC 2.4.2.7). Catalysed by adenine phosphoribosyltransferase: apt (TOL5_10960).
- ATP <=> AMP. ATP + H2O <=> AMP + Diphosphate (R00087, EC 3.6.1.9). Catalysed by nucleoside triphosphate diphosphatase: mazG.
- ATP <=> 3',5'-Cyclic AMP. ATP <=> 3',5'-Cyclic AMP + Diphosphate (R00089, EC 4.6.1.1). Catalysed by adenylate cyclase: cyaA.
- 3',5'-Cyclic AMP <=> AMP. 3',5'-Cyclic AMP + H2O <=> AMP (R00191, EC 3.1.4.53). Catalysed by 3',5'-cyclic-AMP phosphodiesterase: cpdA (TOL5_39660).
- dADP <=> dAMP. ATP + dAMP <=> ADP + dADP (R01547, EC 2.7.4.3). Catalysed by adenylate kinase: adk.
- dAMP <=> Deoxyadenosine. dAMP + H2O <=> Deoxyadenosine + Orthophosphate (R02088, EC 3.1.3.5). Catalysed by 5'/3'-nucleotidase: umpG; 5'-nucleotidase / UDP-sugar diphosphatase: ushA.
- Deoxyadenosine <=> Deoxyinosine. Deoxyadenosine + H2O <=> Deoxyinosine + Ammonia (R02556, EC 3.5.4.4). Catalysed by adenosine deaminase: add_2.
- Dimethyl sulfone <=> Methanesulfonic acid. Dimethyl sulfone + 2 Reduced FMN + 2 Oxygen <=> Methanesulfonic acid + Formaldehyde + 2 FMN + 2 H2O (R10203, EC 1.14.14.35). Catalysed by dimethylsulfone monooxygenase: ssuD_1 (TOL5_41340).
- Methanesulfonic acid <=> Sulfite. Methanesulfonic acid + Reduced FMN + Oxygen <=> FMN + Sulfite + H2O + Formaldehyde (R10206, EC 1.14.14.34, 1.14.14.5). Catalysed by alkanesulfonate monooxygenase: ssuD_2 (TOL5_42150).
- Cob(I)yrinate a,c diamide <=> Adenosyl cobyrinate a,c diamide. Cob(I)yrinate a,c diamide + ATP <=> Adenosyl cobyrinate a,c diamide + Triphosphate (R05220, EC 2.5.1.17). Catalysed by cob(I)alamin adenosyltransferase: TOL5_36280.
- 1-(5'-Phosphoribosyl)-5-amino-4-imidazolecarboxamide <=> 5-Amino-4-imidazolecarboxyamide. 1-(5'-Phosphoribosyl)-5-amino-4-imidazolecarboxamide + Diphosphate <=> 5-Amino-4-imidazolecarboxyamide + 5-Phospho-alpha-D-ribose 1-diphosphate (R04378, EC 2.4.2.7). Catalysed by adenine phosphoribosyltransferase: apt.
- Hypoxanthine <=> Adenine. Adenine + H2O <=> Hypoxanthine + Ammonia (R01244, EC 3.5.4.2). Catalysed by adenine deaminase: add_1 (TOL5_25600).
- IMP <=> Hypoxanthine. IMP + Diphosphate <=> Hypoxanthine + 5-Phospho-alpha-D-ribose 1-diphosphate (R01132, EC 2.4.2.8). Catalysed by hypoxanthine phosphoribosyltransferase: hpt.
- Dimethylallyl diphosphate <=> tRNA containing 6-isopentenyladenosine. Dimethylallyl diphosphate + tRNA adenine <=> Diphosphate + tRNA containing 6-isopentenyladenosine (R01122, EC 2.5.1.75). Catalysed by tRNA dimethylallyltransferase: miaA (TOL5_23440).
- 3-Methyl-2-oxobutanoic acid <=> L-Valine. L-Valine + Pyruvate <=> 3-Methyl-2-oxobutanoic acid + L-Alanine (R01215, EC 2.6.1.66). Catalysed by alanine-synthesizing transaminase: alaA_2.
- D-Fructose 1-phosphate <=> Glycerone phosphate. D-Fructose 1-phosphate <=> Glycerone phosphate + D-Glyceraldehyde (R02568, EC 4.1.2.13). Catalysed by fructose-bisphosphate aldolase, class II: TOL5_22480.
- CTP <=> CMP. CTP + H2O <=> CMP + Diphosphate (R00515, EC 3.6.1.9, 3.6.1.-). Catalysed by nucleoside triphosphate diphosphatase: mazG; nucleoside triphosphate pyrophosphatase: yhdE (TOL5_10750).
- CMP <=> Cytidine. CMP + H2O <=> Cytidine + Orthophosphate (R00511, EC 3.1.3.5). Catalysed by 5'/3'-nucleotidase: umpG; 5'-nucleotidase / UDP-sugar diphosphatase: ushA.
- CDP <=> CMP. ATP + CMP <=> ADP + CDP (R00512, EC 2.7.4.25). Catalysed by CMP/dCMP kinase: cmk (TOL5_23080).
- dCTP <=> dUTP. dCTP + H2O <=> dUTP + Ammonia (R02325, EC 3.5.4.13). Catalysed by dCTP deaminase: dcd (TOL5_35900).
- dUDP <=> dUMP. ATP + dUMP <=> ADP + dUDP (R02098, EC 2.7.4.9). Catalysed by dTMP kinase: tmk.
- L-Serine <=> D-Serine (R00589, EC 5.1.1.10). Catalysed by amino-acid racemase: ygeA.
- D-Serine <=> Pyruvate. D-Serine <=> Pyruvate + Ammonia (R00221, EC 4.3.1.18). Catalysed by D-serine dehydratase: dsdA (TOL5_31400).
- L-Serine <=> Dehydroalanine. L-Serine <=> Dehydroalanine + H2O (R00590, EC 4.3.1.17). Catalysed by L-serine/L-threonine ammonia-lyase: tdcB.
- L-Serine <=> 5,10-Methylenetetrahydromethanopterin. L-Serine + 5,6,7,8-Tetrahydromethanopterin <=> 5,10-Methylenetetrahydromethanopterin + Glycine + H2O (R09099, EC 2.1.2.1). Catalysed by glycine hydroxymethyltransferase: glyA.
- N-Acetyl-D-glucosamine <=> N-Acetyl-alpha-D-glucosamine 1-phosphate. N-Acetyl-D-glucosamine + ATP <=> N-Acetyl-alpha-D-glucosamine 1-phosphate + ADP (R08968, EC 2.7.1.162, 2.7.1.-). Catalysed by N-acetylmuramate 1-kinase: TOL5_23310.
- Chitobiose <=> N-Acetyl-D-glucosamine. Chitobiose + H2O <=> 2 N-Acetyl-D-glucosamine (R00022, EC 3.2.1.52). Catalysed by beta-N-acetylhexosaminidase: nagZ (TOL5_06860).
- Uroporphyrinogen I <=> Coproporphyrinogen I. Uroporphyrinogen I <=> Coproporphyrinogen I + 4 CO2 (R04972, EC 4.1.1.37). Catalysed by uroporphyrinogen decarboxylase: hemE.
- Heme <=> Heme O. Heme + H2O + trans,trans-Farnesyl diphosphate <=> Heme O + Diphosphate (R07411, EC 2.5.1.141). Catalysed by heme o synthase: cyoE (TOL5_16620).
- Hydroxyproline <=> L-1-Pyrroline-3-hydroxy-5-carboxylate. Hydroxyproline + NAD+ <=> L-1-Pyrroline-3-hydroxy-5-carboxylate + NADH + H+ (R03291, EC 1.5.1.2). Catalysed by pyrroline-5-carboxylate reductase: proC.
- Hydroxyproline <=> L-1-Pyrroline-3-hydroxy-5-carboxylate. Hydroxyproline + NADP+ <=> L-1-Pyrroline-3-hydroxy-5-carboxylate + NADPH + H+ (R03293, EC 1.5.1.2). Catalysed by pyrroline-5-carboxylate reductase: proC.
- alpha-D-Ribose 1-phosphate <=> D-Ribose 5-phosphate (R01057, EC 5.4.2.2). Catalysed by phosphomannomutase / phosphoglucomutase: cpsG_1.
- UMP <=> UTP. UTP + H2O <=> UMP + Diphosphate (R00662, EC 3.6.1.9, 3.6.1.-). Catalysed by nucleoside triphosphate diphosphatase: mazG; nucleoside triphosphate pyrophosphatase: yhdE.
- UMP <=> Uridine. UMP + H2O <=> Uridine + Orthophosphate (R00963, EC 3.1.3.5). Catalysed by 5'/3'-nucleotidase: umpG; 5'-nucleotidase / UDP-sugar diphosphatase: ushA.
- UMP <=> Uracil. UMP + Diphosphate <=> Uracil + 5-Phospho-alpha-D-ribose 1-diphosphate (R00966, EC 2.4.2.9). Catalysed by uracil phosphoribosyltransferase: upp (TOL5_33910).
- Thiamin diphosphate <=> Thiamin monophosphate. Thiamin diphosphate + H2O <=> Thiamin monophosphate + Orthophosphate (R00615, EC 3.6.1.-). Catalysed by ribosome biogenesis GTPase / thiamine phosphate phosphatase: rsgA.
- Thiamin diphosphate <=> Thiamin triphosphate. Thiamin diphosphate + ADP <=> Thiamin triphosphate + AMP (R11319, EC 2.7.4.3). Catalysed by adenylate kinase: adk.
- 1-Phosphatidyl-D-myo-inositol <=> Inositol 1-phosphate. 1-Phosphatidyl-D-myo-inositol + H2O <=> Inositol 1-phosphate + 1,2-Diacyl-sn-glycerol (R03332, EC 3.1.4.3). Catalysed by phospholipase C: plcN_1 (TOL5_26500), plcN_2 (TOL5_41920).
- Inositol 1-phosphate <=> myo-Inositol. Inositol 1-phosphate + H2O <=> myo-Inositol + Orthophosphate (R01185, EC 3.1.3.25). Catalysed by myo-inositol-1(or 4)-monophosphatase: suhB.
- Menaquinone <=> Menaquinol. Menaquinone + H+ + NADH <=> Menaquinol + NAD+ (R02964, EC 1.6.5.2). Catalysed by NAD(P)H dehydrogenase (quinone): nqO2 (TOL5_03180); NAD(P)H dehydrogenase (quinone): qorB (TOL5_26060).
- 4-Hydroxybenzoate <=> 3,4-Dihydroxybenzoate. 4-Hydroxybenzoate + Oxygen + NADPH + H+ <=> 3,4-Dihydroxybenzoate + NADP+ + H2O (R01298, EC 1.14.13.2). Catalysed by p-hydroxybenzoate 3-monooxygenase: pobA (TOL5_09350).
- 2-Polyprenyl-6-methoxyphenol <=> 2-Polyprenyl-6-methoxy-1,4-benzoquinone. 2-Polyprenyl-6-methoxyphenol + Oxygen <=> 2-Polyprenyl-6-methoxy-1,4-benzoquinone + H2O (R08773, EC 1.14.13.-). Catalysed by 2-octaprenyl-6-methoxyphenol hydroxylase: ubiH.
- 2-Polyprenyl-6-methoxy-1,4-benzoquinone <=> 2-Polyprenyl-3-methyl-6-methoxy-1,4-benzoquinone. 2-Polyprenyl-6-methoxy-1,4-benzoquinone + S-Adenosyl-L-methionine <=> 2-Polyprenyl-3-methyl-6-methoxy-1,4-benzoquinone + S-Adenosyl-L-homocysteine (R08774). Catalysed by demethylmenaquinone methyltransferase / 2-methoxy-6-polyprenyl-1,4-benzoquinol methylase: ubiE.
- Links Ubiquinol and Ubiquinone. 2 Ubiquinol + Oxygen + 4 H+ <=> 2 Ubiquinone + 2 H2O + 4 H+ (R11325, EC 7.1.1.7). Catalysed by cytochrome bd ubiquinol oxidase subunit I: cydA (TOL5_18270), cioA (TOL5_21220); cytochrome bd ubiquinol oxidase subunit II: cydB_1 (TOL5_18260), cydB_2 (TOL5_21210).
- Links Ubiquinol and Ubiquinone. 2 Ubiquinol + Oxygen + 8 H+ <=> 2 Ubiquinone + 2 H2O + 8 H+ (R11335, EC 7.1.1.3). Catalysed by cytochrome o ubiquinol oxidase subunit I: cyoB (TOL5_16650).
- meso-2,6-Diaminoheptanedioate <=> UDP-N-acetylmuramoyl-L-alanyl-gamma-D-glutamyl-meso-2,6-diaminopimelate. ATP + UDP-N-acetylmuramoyl-L-alanyl-D-glutamate + meso-2,6-Diaminoheptanedioate <=> ADP + Orthophosphate + UDP-N-acetylmuramoyl-L-alanyl-gamma-D-glutamyl-meso-2,6-diaminopimelate (R02788, EC 6.3.2.13). Catalysed by UDP-N-acetylmuramoyl-L-alanyl-D-glutamate--2,6-diaminopimelate ligase: murE (TOL5_39060).
- UDP-N-acetylmuramoyl-L-alanyl-gamma-D-glutamyl-meso-2,6-diaminopimelate <=> UDP-N-acetylmuramoyl-L-alanyl-D-glutamyl-6-carboxy-L-lysyl-D-alanyl-D-alanine. ATP + UDP-N-acetylmuramoyl-L-alanyl-gamma-D-glutamyl-meso-2,6-diaminopimelate + D-Alanyl-D-alanine <=> ADP + Orthophosphate + UDP-N-acetylmuramoyl-L-alanyl-D-glutamyl-6-carboxy-L-lysyl-D-alanyl-D-alanine (R04617, EC 6.3.2.10). Catalysed by UDP-N-acetylmuramoyl-tripeptide--D-alanyl-D-alanine ligase: murF (TOL5_39050).
- UDP-N-acetylmuramoyl-L-alanyl-D-glutamyl-6-carboxy-L-lysyl-D-alanyl-D-alanine <=> Undecaprenyl-diphospho-N-acetylmuramoyl-L-alanyl-D-glutamyl-meso-2,6-diaminopimeloyl-D-alanyl-D-alanine. UDP-N-acetylmuramoyl-L-alanyl-D-glutamyl-6-carboxy-L-lysyl-D-alanyl-D-alanine + di-trans,poly-cis-Undecaprenyl phosphate <=> UMP + Undecaprenyl-diphospho-N-acetylmuramoyl-L-alanyl-D-glutamyl-meso-2,6-diaminopimeloyl-D-alanyl-D-alanine (R05630, EC 2.7.8.13). Catalysed by phospho-N-acetylmuramoyl-pentapeptide-transferase: mraY (TOL5_39040).
- Undecaprenyl-diphospho-N-acetylmuramoyl-L-alanyl-D-glutamyl-meso-2,6-diaminopimeloyl-D-alanyl-D-alanine <=> Undecaprenyl-diphospho-N-acetylmuramoyl-(N-acetylglucosamine)-L-alanyl-D-glutamyl-meso-2,6-diaminopimeloyl-D-alanyl-D-alanine. Undecaprenyl-diphospho-N-acetylmuramoyl-L-alanyl-D-glutamyl-meso-2,6-diaminopimeloyl-D-alanyl-D-alanine + UDP-N-acetyl-alpha-D-glucosamine <=> Undecaprenyl-diphospho-N-acetylmuramoyl-(N-acetylglucosamine)-L-alanyl-D-glutamyl-meso-2,6-diaminopimeloyl-D-alanyl-D-alanine + UDP (R05032, EC 2.4.1.227). Catalysed by UDP-N-acetylglucosamine--N-acetylmuramyl-(pentapeptide) pyrophosphoryl-undecaprenol N-acetylglucosamine transferase: murG (TOL5_01680).
- UDP-glucose <=> D-Glucose 1-phosphate. UDP-glucose + H2O <=> UMP + D-Glucose 1-phosphate (R00287, EC 3.6.1.9). Catalysed by nucleoside triphosphate diphosphatase: mazG.
- alpha,alpha'-Trehalose 6-phosphate <=> alpha,alpha-Trehalose. alpha,alpha'-Trehalose 6-phosphate + H2O <=> alpha,alpha-Trehalose + Orthophosphate (R02778, EC 3.1.3.12). Catalysed by trehalose 6-phosphate phosphatase: otsB (TOL5_13420).
- O-Succinyl-L-homoserine <=> L-Homocysteine. O-Succinyl-L-homoserine + Hydrogen sulfide <=> L-Homocysteine + Succinate (R01288, EC 2.5.1.-). Catalysed by O-succinylhomoserine sulfhydrylase: metB (TOL5_17770).
- Toluate <=> cis-1,2-Dihydroxy-4-methylcyclohexa-3,5-diene-1-carboxylate. Toluate + Oxygen + NADPH + H+ <=> cis-1,2-Dihydroxy-4-methylcyclohexa-3,5-diene-1-carboxylate + NADP+ (R05291, EC 1.14.12.-). Catalysed by benzoate/toluate 1,2-dioxygenase subunit alpha: hcaE_1; benzoate/toluate 1,2-dioxygenase subunit beta: benB; benzoate/toluate 1,2-dioxygenase reductase component: benC.
- cis-1,2-Dihydroxy-4-methylcyclohexa-3,5-diene-1-carboxylate <=> 4-Methylcatechol. cis-1,2-Dihydroxy-4-methylcyclohexa-3,5-diene-1-carboxylate + NADP+ <=> 4-Methylcatechol + CO2 + NADPH + H+ (R05293, EC 1.3.1.67). Catalysed by dihydroxycyclohexadiene carboxylate dehydrogenase: hdhA.
- (Indol-3-yl)acetamide <=> Indole-3-acetate. (Indol-3-yl)acetamide + H2O <=> Indole-3-acetate + Ammonia (R03096, EC 3.5.1.4). Catalysed by amidase: TOL5_18770, gatA_2.
- 3-Oxoadipyl-CoA <=> 3-Oxoadipate. Succinyl-CoA + 3-Oxoadipate <=> Succinate + 3-Oxoadipyl-CoA (R02990, EC 2.8.3.6). Catalysed by 3-oxoadipate CoA-transferase, alpha subunit: atoD_1 (TOL5_10510), atoD_3 (TOL5_31120); 3-oxoadipate CoA-transferase, beta subunit: atoA_1 (TOL5_10500), atoA_3 (TOL5_31110).
- 3-Hydroxyanthranilate <=> Cinnavalininate. 2 3-Hydroxyanthranilate + 4 Oxygen <=> Cinnavalininate + 2 Superoxide + 2 Hydrogen peroxide + 2 H+ (R02670, EC 1.11.1.6). Catalysed by catalase: kat (TOL5_04460), katE (TOL5_13540).
- Nicotinate D-ribonucleotide <=> Nicotinate. Nicotinate D-ribonucleotide + Diphosphate + ADP + Orthophosphate <=> Nicotinate + 5-Phospho-alpha-D-ribose 1-diphosphate + ATP + H2O + H+ (R01724, EC 6.3.4.21). Catalysed by nicotinate phosphoribosyltransferase: pncB (TOL5_01030).
- Nicotinate <=> Nicotinamide. Nicotinamide + H2O <=> Nicotinate + Ammonia (R01268, EC 3.5.1.19). Catalysed by nicotinamidase/pyrazinamidase: pncA (TOL5_00790).
- Nicotinate D-ribonucleotide <=> Deamino-NAD+. Deamino-NAD+ + H2O <=> AMP + Nicotinate D-ribonucleotide (R03004, EC 3.6.1.22, 3.6.1.9). Catalysed by NAD+ diphosphatase: nudC (TOL5_30420); nucleoside triphosphate diphosphatase: mazG.
- Nicotinate D-ribonucleotide <=> Nicotinate D-ribonucleoside. Nicotinate D-ribonucleotide + H2O <=> Nicotinate D-ribonucleoside + Orthophosphate (R03346, EC 3.1.3.5). Catalysed by 5'/3'-nucleotidase: umpG; 5'-nucleotidase / UDP-sugar diphosphatase: ushA.
- NAD+ <=> NADP+. ATP + NAD+ <=> ADP + NADP+ (R00104, EC 2.7.1.23). Catalysed by NAD+ kinase: nadK (TOL5_28970).
- NAD+ <=> NADP+. NADPH + NAD+ <=> NADP+ + NADH (R00112, EC 1.6.1.1). Catalysed by NAD(P) transhydrogenase: sthA (TOL5_12540).
- NAD+ <=> Nicotinamide. NAD+ + Histone N6-acetyl-L-lysine + H2O <=> Nicotinamide + Histone-L-lysine + O-Acetyl-ADP-ribose + H+ (R10633, EC 2.3.1.286). Catalysed by NAD-dependent protein deacetylase/lipoamidase: npdA (TOL5_19080).
- NAD+ <=> Nicotinamide. NAD+ + Protein N6-acetyl-L-lysine + H2O <=> Nicotinamide + Protein lysine + O-Acetyl-ADP-ribose + H+ (R10634, EC 2.3.1.286). Catalysed by NAD-dependent protein deacetylase/lipoamidase: npdA.
- NAD+ <=> NADP+. NADPH + NAD+ + H+ <=> NADP+ + NADH + H+ (R13176, EC 7.1.1.1). Catalysed by proton-translocating NAD(P)+ transhydrogenase subunit beta: pntB (TOL5_35180).
- dGDP <=> dGMP. ATP + dGMP <=> ADP + dGDP (R02090, EC 2.7.4.8). Catalysed by guanylate kinase: gmk.
- dCDP <=> dCMP. ATP + dCMP <=> ADP + dCDP (R01665, EC 2.7.4.25). Catalysed by CMP/dCMP kinase: cmk.
- L-Alanine <=> L-Aspartate. L-Aspartate <=> L-Alanine + CO2 (R00397, EC 4.1.1.12). Catalysed by aspartate 4-decarboxylase: asdA.
- L-Alanine <=> D-Alanine (R00401, EC 5.1.1.1). Catalysed by alanine racemase: dadX (TOL5_07620), alr (TOL5_16530).
- (1R,6S)-1,6-Dihydroxycyclohexa-2,4-diene-1-carboxylate <=> Benzoate. Benzoate + NADPH + H+ + Oxygen <=> (1R,6S)-1,6-Dihydroxycyclohexa-2,4-diene-1-carboxylate + NADP+ (R05622, EC 1.14.12.10). Catalysed by benzoate/toluate 1,2-dioxygenase subunit alpha: hcaE_1; benzoate/toluate 1,2-dioxygenase subunit beta: benB; benzoate/toluate 1,2-dioxygenase reductase component: benC.
- 4-Guanidinobutanamide <=> 4-Guanidinobutanoate. 4-Guanidinobutanamide + H2O <=> 4-Guanidinobutanoate + Ammonia (R03180, EC 3.5.1.4). Catalysed by amidase: TOL5_18770, gatA_2.
- L-Arginine <=> D-Arginine (R00567, EC 5.1.1.10). Catalysed by amino-acid racemase: ygeA.
- Indole <=> L-Tryptophan. L-Serine + Indole <=> L-Tryptophan + H2O (R00674, EC 4.2.1.20). Catalysed by tryptophan synthase alpha chain: trpA.
- 3-Dehydroshikimate <=> Shikimate. Shikimate + PQQ <=> 3-Dehydroshikimate + PQQH2 (R02415, EC 1.1.5.8). Catalysed by quinate dehydrogenase (quinone): gcd_2 (TOL5_30990).
- Pyridoxal phosphate <=> Pyridoxamine phosphate. Pyridoxamine phosphate + H2O + Oxygen <=> Pyridoxal phosphate + Ammonia + Hydrogen peroxide (R00277, EC 1.4.3.5). Catalysed by pyridoxamine 5'-phosphate oxidase: pdxH, TOL5_35020.
- D-Glucono-1,5-lactone <=> D-Glucose. D-Glucose + Ubiquinone <=> D-Glucono-1,5-lactone + Ubiquinol (R06620, EC 1.1.5.2). Catalysed by quinoprotein glucose dehydrogenase: gcd_1 (TOL5_06050).
- O-Phospho-L-serine <=> L-Cysteine. O-Phospho-L-serine + Hydrogen sulfide <=> L-Cysteine + Orthophosphate (R07274, EC 2.5.1.47). Catalysed by cysteine synthase: cysK.
- Thiamine <=> 5-(2-Hydroxyethyl)-4-methylthiazole + 4-Amino-5-hydroxymethyl-2-methylpyrimidine. Thiamine + H2O <=> 4-Amino-5-hydroxymethyl-2-methylpyrimidine + 5-(2-Hydroxyethyl)-4-methylthiazole + H+ (R02133, EC 3.5.99.2). Catalysed by thiaminase (transcriptional activator TenA): thiED (TOL5_02000).
- 4-Amino-5-aminomethyl-2-methylpyrimidine <=> 4-Amino-5-hydroxymethyl-2-methylpyrimidine. 4-Amino-5-aminomethyl-2-methylpyrimidine + H2O <=> 4-Amino-5-hydroxymethyl-2-methylpyrimidine + Ammonia (R09993, EC 3.5.99.2). Catalysed by thiaminase (transcriptional activator TenA): thiED.
- dTTP <=> dTMP. dTTP + H2O <=> dTMP + Diphosphate (R11323, EC 3.6.1.9, 3.6.1.-). Catalysed by nucleoside triphosphate diphosphatase: mazG; nucleoside triphosphate pyrophosphatase: yhdE.
- Thymidine <=> dTMP. dTMP + H2O <=> Thymidine + Orthophosphate (R01569, EC 3.1.3.5). Catalysed by 5'/3'-nucleotidase: umpG; 5'-nucleotidase / UDP-sugar diphosphatase: ushA.
- Toluene <=> o-Cresol. Toluene + Oxygen + NADH + H+ <=> o-Cresol + NAD+ + H2O (R03560, EC 1.14.13.243). Catalysed by phenol/toluene 2-monooxygenase (NADH) P3/A3: mphN; phenol/toluene 2-monooxygenase (NADH) P1/A1: mphL; phenol/toluene 2-monooxygenase (NADH) P4/A4: mphO; phenol/toluene 2-monooxygenase (NADH) P5/A5: mphP; phenol/toluene 2-monooxygenase (NADH) P0/A0: mphK.
- o-Cresol <=> 2,3-Dihydroxytoluene. o-Cresol + Oxygen + NADH + H+ <=> 2,3-Dihydroxytoluene + NAD+ + H2O (R03608, EC 1.14.13.243). Catalysed by phenol/toluene 2-monooxygenase (NADH) P3/A3: mphN; phenol/toluene 2-monooxygenase (NADH) P1/A1: mphL; phenol/toluene 2-monooxygenase (NADH) P4/A4: mphO; phenol/toluene 2-monooxygenase (NADH) P5/A5: mphP; phenol/toluene 2-monooxygenase (NADH) P0/A0: mphK.
- 7,8-Diaminononanoate <=> 8-Amino-7-(carboxyamino)nonanoate. 7,8-Diaminononanoate + CO2 <=> 8-Amino-7-(carboxyamino)nonanoate (R12933, EC 6.3.3.3). Catalysed by dethiobiotin synthetase: bioD.
- 3-Hydroxypimeloyl-CoA <=> 3-Oxopimeloyl-CoA. 3-Hydroxypimeloyl-CoA + NAD+ <=> 3-Oxopimeloyl-CoA + NADH + H+ (R05305, EC 1.1.1.35). Catalysed by 3-hydroxyacyl-CoA dehydrogenase / enoyl-CoA hydratase / 3-hydroxybutyryl-CoA epimerase: fadJ; 3-hydroxyacyl-CoA dehydrogenase / enoyl-CoA hydratase / 3-hydroxybutyryl-CoA epimerase / enoyl-CoA isomerase: fadB.
- 3-Oxopimeloyl-CoA <=> Glutaryl-CoA. 3-Oxopimeloyl-CoA + CoA <=> Glutaryl-CoA + Acetyl-CoA (R05586, EC 2.3.1.16). Catalysed by acetyl-CoA acyltransferase: fadA.
- Biotin <=> Biotinyl-5'-AMP. ATP + Biotin <=> Diphosphate + Biotinyl-5'-AMP (R01074, EC 6.3.4.15). Catalysed by BirA family transcriptional regulator, biotin operon repressor / biotin---[acetyl-CoA-carboxylase] ligase: birA (TOL5_05830).
- Biotinyl-5'-AMP <=> Holo-[carboxylase]. Biotinyl-5'-AMP + Apo-[carboxylase] <=> AMP + Holo-[carboxylase] (R05145, EC 6.3.4.15). Catalysed by BirA family transcriptional regulator, biotin operon repressor / biotin---[acetyl-CoA-carboxylase] ligase: birA.
- Naphthalene-1,2-diol <=> 1-Hydroxy-2-naphthoate. 1-Hydroxy-2-naphthoate + NADH + H+ + Oxygen <=> Naphthalene-1,2-diol + CO2 + NAD+ + H2O (R05632, EC 1.14.13.1). Catalysed by salicylate hydroxylase: TOL5_20710.
- Salicylate <=> Catechol. Salicylate + Oxygen + NADH + H+ <=> Catechol + CO2 + NAD+ + H2O (R00818, EC 1.14.13.1). Catalysed by salicylate hydroxylase: TOL5_20710.
- (S)-Ureidoglycolate <=> Urea. (S)-Ureidoglycolate <=> Glyoxylate + Urea (R00776, EC 4.3.2.3). Catalysed by ureidoglycolate lyase: allA_1 (TOL5_20500), allA_2 (TOL5_43120).
- Urea-1-carboxylate <=> CO2. Urea-1-carboxylate + H2O <=> 2 CO2 + 2 Ammonia (R00005, EC 3.5.1.54). Catalysed by allophanate hydrolase: TOL5_14720.
- Urea <=> HCO3-. Urea + 2 H2O <=> HCO3- + 2 Ammonia (R13420, EC 3.5.1.5). Catalysed by urease subunit alpha: ureC (TOL5_20410); urease subunit beta: ureB (TOL5_20400); urease subunit gamma: ureA (TOL5_20390).
- Tetrahydrobiopterin <=> 7,8-Dihydrobiopterin. Tetrahydrobiopterin + NADP+ <=> 7,8-Dihydrobiopterin + NADPH + H+ (R11765, EC 1.5.1.3). Catalysed by dihydrofolate reductase: dfrA17.
- O-Acetyl-L-serine <=> S-Sulfo-L-cysteine. O-Acetyl-L-serine + Thiosulfate <=> S-Sulfo-L-cysteine + Acetate (R03132, EC 2.5.1.144). Catalysed by S-sulfo-L-cysteine synthase (O-acetyl-L-serine-dependent): cysM_2 (TOL5_36520).
- Sphinganine <=> Dihydroceramide. Dihydroceramide + H2O <=> Fatty acid + Sphinganine (R06518, EC 3.5.1.23). Catalysed by neutral ceramidase: TOL5_34610.
- Phytosphingosine <=> Phytoceramide. Phytoceramide + H2O <=> Fatty acid + Phytosphingosine (R06528, EC 3.5.1.23). Catalysed by neutral ceramidase: TOL5_34610.
- Galactosylceramide <=> Sulfatide. Sulfatide + H2O <=> Galactosylceramide + Sulfate (R04856, EC 3.1.6.1). Catalysed by arylsulfatase: TOL5_31290.
- S-(Hydroxymethyl)glutathione <=> S-Formylglutathione. S-(Hydroxymethyl)glutathione + NAD+ <=> S-Formylglutathione + NADH + H+ (R06983, EC 1.1.1.284). Catalysed by S-(hydroxymethyl)glutathione dehydrogenase / alcohol dehydrogenase: frmA_1, frmA_2.
- S-Formylglutathione <=> Formate. S-Formylglutathione + H2O <=> Formate + Glutathione (R00527, EC 3.1.2.12). Catalysed by S-formylglutathione hydrolase: frmB_1 (TOL5_07440), frmB_2 (TOL5_43600).
- Ureidoacrylate <=> Aminoacrylate. Ureidoacrylate + H2O <=> Aminoacrylate + Carbamate (R09980, EC 3.5.1.110). Catalysed by ureidoacrylate peracid hydrolase: rutB.
- 5-Oxoproline <=> L-Glutamate. ATP + 5-Oxoproline + 2 H2O <=> ADP + Orthophosphate + L-Glutamate (R00251, EC 3.5.2.9). Catalysed by 5-oxoprolinase (ATP-hydrolysing) subunit A: ybgL (TOL5_04830).
- Propanoate <=> Propanoyl-CoA. ATP + Propanoate + CoA <=> AMP + Diphosphate + Propanoyl-CoA (R00925, EC 6.2.1.1). Catalysed by acetyl-CoA synthetase: prpE, acs_2, acs_3.
- Propanoate <=> Propanoyl phosphate. ATP + Propanoate <=> ADP + Propanoyl phosphate (R01353, EC 2.7.2.1). Catalysed by acetate kinase: tdcD.
- myo-Inositol 4-phosphate <=> myo-Inositol. myo-Inositol 4-phosphate + H2O <=> myo-Inositol + Orthophosphate (R01186, EC 3.1.3.25). Catalysed by myo-inositol-1(or 4)-monophosphatase: suhB.
- Agmatine <=> N-Carbamoylputrescine. Agmatine + H2O <=> N-Carbamoylputrescine + Ammonia (R01416, EC 3.5.3.12). Catalysed by agmatine deiminase: aguA (TOL5_14460).

Name of this pathway: Metabolic pathways - Acinetobacter sp. Tol 5
KEGG pathway aciz01100
